Reactions with no subsystem in an organism or community that the file does not name (part 2 of 24)
Subsystem of metaCycRxns (SysBioChalmers/RAVEN), a genome-scale metabolic model of an organism or community that the file does not name. It holds 6815 reactions.

reaction | equation | compartment | EC | gene rule | PMID
Erythrulose-1-phosphate formaldehyde-lyase | Erythrulose 1-phosphate <=> Glycerone-phosphate + Formaldehyde | several | 4.1.2.2 | - | -
RXN-19916 | Sedoheptulose 1-phosphate <=> Glycerone-phosphate + D-Erythrose | several | 4.1.2.13 | - | -
RXN0-5257 | Glycerone-phosphate + 2 e- + 2 H+ => Glycerol-3-phosphate | several | - | - | -
glycerol-3-phosphate 2-O-acyltransferase | ACYL-COA + Glycerol-3-phosphate => 2-Acyl-sn-glycerol-3-phosphates + CoA | several | 2.3.1.198 | - | -
2-acylglycerol-3-phosphate O-acyltransferase | 2-Acyl-sn-glycerol-3-phosphates + ACYL-COA => CoA + 1-acyl-2-hexadecenoyl-sn-glycero-3-phosphate | several | 2.3.1.52 | - | -
RXN-20541 | 1-acyl-2-hexadecenoyl-sn-glycero-3-phosphate + H2O => 2-Acyl-sn-glycerol-3-phosphates + Fatty-Acids + H+ | several | - | - | -
RXN-16075 | 2-Acyl-sn-glycerol-3-phosphates + Acyl-[acyl-carrier protein] => Acyl carrier protein + 1-acyl-2-hexadecenoyl-sn-glycero-3-phosphate | several | - | - | -
RXN-16843 | 9 Malonyl-CoA + 8 H+ + Propanoyl-ACP + H2O <=> Acyl carrier protein + 9 CO2 + 9 CoA + 3,5,7,9,11,13,15,17,19-nonaoxohenicosanoate | several | - | - | 20140934
acyl-[acyl-carrier-protein] synthetase  (n-C16:0) | Acyl carrier protein + ATP + Palmitate => AMP + PPi + Palmitoyl-ACP | several | 6.2.1.20 | - | 794875
RXN-16025 | 1-octadecanoyl-sn-glycerol 3-phosphate + Palmitoyl-ACP => Acyl carrier protein + 1-stearoyl-2-palmitoyl-sn-glycerol 3-phosphate | several | 2.3.1.51 | - | -
RXN-12974 | Acyl carrier protein + gamma-Linolenoyl-CoA <=> CoA + a gamma linolenoyl [acp] | several | - | - | -
stearoyl-[acp] elongase/decarboxylase | Malonyl-CoA + 3 H+ + Stearoyl-[acyl-carrier protein] <=> Acyl carrier protein + 2 CO2 + CoA + 1-nonadecene | several | - | - | 21531827
3-hydroxyacyl-CoA-acyl carrier protein transferase | CoA + (R)-3-Hydroxyacyl-[acyl-carrier protein] <=> Acyl carrier protein + D-3-HYDROXYACYL-COA | several | - | - | 10788390
RXN3O-8214 | CoA + Myristoyl-ACP <=> Acyl carrier protein + Myristoyl-CoA | several | - | - | -
palmitoyl-[acp] elongase/decarboxylase | Malonyl-CoA + Palmitoyl-ACP <=> Acyl carrier protein + 2 CO2 + CoA + 1-heptadecene | several | - | - | 21531827
acyl-[acyl-carrier-protein] synthetase  (n-C8:0) | Acyl carrier protein + ATP + octanoate => AMP + Octanoyl-ACP + PPi | several | 6.2.1.47 | - | -
acyl-[acyl-carrier-protein] synthetase  (n-C12:0) | Acyl carrier protein + ATP + ddca => AMP + Dodecanoyl-ACP + PPi | several | 6.2.1.47 | - | 794875
RXN-16463 | Acyl carrier protein + ATP + 5-hexenoate <=> 5-hexenoyl-ACPs + AMP + PPi | several | 6.2.1.47 | - | 25531891
heptadecanoyl-[acp] elongase/decarboxylase | A(H2) + Heptadecanoyl-ACPs + Malonyl-CoA + H+ <=> Acyl carrier protein + an oxidized electron carrier + 2 CO2 + CoA + 1-octadecene | several | - | - | 21531827
Long-chain-fatty-acid--acyl-carrier protein ligase | Acyl carrier protein + ATP + CPD66-39 => AMP + PPi + Saturated-Fatty-Acyl-ACPs | several | - | - | -
1-acylglycerol-3-phosphate O-acyltransferase | 1-acyl-sn-glycerol 3-phosphate + Saturated-Fatty-Acyl-ACPs => 2-3-4-Saturated-L-Phosphatidates + Acyl carrier protein | several | 2.3.1.51 | - | -
phosphatidate cytidylyltransferase | 2-3-4-Saturated-L-Phosphatidates + CTP + H+ => CDP-1,2-diglyceride + PPi | several | 2.7.7.41 | - | -
RXN-16911 | Aminomalonyl-PCP + Carbamoylphosphate + L-Glutamate + Glycocyamine + 2 Malonyl-acyl-carrierprotein- + 8 NADPH + 10 H+ <=> 2-Oxoglutarate + 2 Acyl carrier protein + CO2 + (2S,3S,7R)-2,3-diamino-8-(1-carbamoyl-2-iminoimidazolidin-4-yl)-7-hydroxyoctanoate + 8 NADP + Phosphate + 5 H2O + ACP | several | - | - | -
RXN0-986 | 2-Oxoglutarate + O2 + an N1-ethyladenine in DNA => Acetaldehyde + CO2 + DNA with A-GO mismatch + Succinate | several | 1.14.11.33 | - | -
(S)-Lactate acetaldehyde-lyase | L-Lactate <=> Acetaldehyde + Formate | several | 4.1.2.36 | - | -
RXN-12491 | 2 Cytochromes-C-Oxidized + Ethanol <=> Acetaldehyde + 2 A-REDUCED-TORY-PROTEIN + 2 H+ | several | - | - | 16567634
Ethanol:NADP+ oxidoreductase | Acetaldehyde + NADPH + H+ => Ethanol + NADP | several | 1.1.1.2 | - | -
cocaine:ethanol transesterase | Cocaine + Ethanol <=> Cocaethylene + Methanol | several | - | - | -
Methanol: coenzyme M methyltransferase | CoM + Methanol <=> Methyl CoM + H2O | several | - | - | -
methanethiol:coenzyme M methyltransferase | MTTL + CoM <=> H2S + Methyl CoM + H+ | several | 2.1.1.251 | - | -
RXN-16609 | (10R,11S)-(+)-Juvenile hormone I + H2O <=> (2E,6E)-10R,11S-(oxiranyl)-7-ethyl-3,11-dimethyl-2,6-tridecadienoate + Methanol + H+ | several | 3.1.1.59 | - | -
Hydorogen-peroxide:hydrogen-peroxide oxidoreductase | H2O2 + Methanol => Formaldehyde + 2 H2O | several | 1.11.1.6 | - | -
2-Hydroxy-2-isopropylbutanedioate formaldehyde-lyase | 2-Dehydropantoate <=> 3-Methyl-2-oxobutanoate + Formaldehyde | several | 4.1.2.12 | - | -
L-Valine:NAD+ oxidoreductase(deaminating) | NAD + L-Valine + H2O <=> 3-Methyl-2-oxobutanoate + NH3 + NADH + H+ | several | 1.4.1.23 | - | -
(R)-3,3-Dimethylmalate:NAD+ oxidoreductase (decarboxylating) | (R)-3,3-Dimethylmalate + NAD <=> 3-Methyl-2-oxobutanoate + CO2 + NADH | several | 1.1.1.84 | - | -
L-valine:NADP+ oxidoreductase (deaminating) | NADP + L-Valine + H2O <=> 3-Methyl-2-oxobutanoate + NH3 + NADPH + H+ | several | 1.4.1.8 | - | -
Valine:(S)-3-methyl-2-oxopentanoate aminotransferase | 3MOP + L-Valine <=> 3-Methyl-2-oxobutanoate + L-Isoleucine | several | 2.6.1.32 | - | -
CYP79D3 | L-Isoleucine + 2 O2 + 2 Red-NADPH-Hemoprotein-Reductases => CO2 + (1E,2S)-2-methylbutanal oxime + 2 Flavin + 3 H2O | several | 1.14.14.39 | - | -
RXN-14132 | (1E,2S)-2-methylbutanal oxime + O2 + Red-NADPH-Hemoprotein-Reductases => (2S)-2-hydroxy-2-methylbutanenitrile + Flavin + 2 H2O | several | 1.14.14.41 | - | 21045121
RXN-20437 | 30-oxoobtusifoliol + O2 + Red-NADPH-Hemoprotein-Reductases <=> delta8,14 -Sterol + Formate + Flavin + H+ + H2O | several | - | - | -
FDH-N | ETR-Quinones + Formate + H+ => CO2 + ETR-Quinols | several | 1.17.5.3 | - | -
DPNH diaphorase | ETR-Quinones + NADH + H+ <=> ETR-Quinols + NAD | several | 1.6.5.11 | - | -
AORDd | Aldehydes + ETR-Quinones + H2O <=> Carboxylates + ETR-Quinols + H+ | several | 1.2.5.2 | - | -
aliphatic nitrilase | Aliphatic-Nitriles + 2 H2O <=> NH3 + Carboxylates | several | 3.5.5.7 | - | -
N-acyl-D-aspartate amidohydrolase | N-ACYL-D-ASPARTATE + H2O <=> D-Aspartate + Carboxylates | several | 3.5.1.83 | - | -
D-Aspartate:oxygen oxidoreductase (deaminating) | D-Aspartate + O2 + H2O => NH3 + H2O2 + Oxaloacetate | several | 1.4.3.15, 1.4.3.1 | - | -
Pyrophosphate:oxaloacetate carboxy-lyase (transphosphorylating) | Oxaloacetate + PPi <=> CO2 + Phosphoenolpyruvate + Phosphate | several | 4.1.1.38 | - | -
RXN-17394 | Phosphoenolpyruvate + H+ + Phosphate <=> PPi + Pyruvate | several | - | - | -
(2S)-2-{[1-(R)-carboxyethyl]amino}pentanoate dehydrogenase (NAD+, | (2S)-2-{[1-(R)-Carboxyethyl]amino}pentanoate + NAD + H2O <=> L-Norvaline + NADH + H+ + Pyruvate | several | 1.5.1.28 | - | -
RXN0-6684 | NH3 + 2 e- + 2 H+ + Pyruvate => D-Alanine + H2O | several | - | - | -
RXN-18011 | ATP + D-Alanine + H+ => (D-alanyl)adenylate + PPi | several | - | - | -
RXN-18012 | (D-alanyl)adenylate + ACP => AMP + D-Ala-DltC + H+ | several | - | - | -
RXN-20428 | de(cyclohexane-1-carbonyl-D-alanyl)-thiazinotrienomycin E + D-Ala-DltC => de(cyclohexane-1-carbonyl)-thiazinotrienomycin E + ACP | several | - | - | -
RXN-20427 | de(cyclohexane-1-carbonyl)-thiazinotrienomycin E + Cyclohexane-1-carboxyl-CoA => CoA + thiazinotrienomycin E + H+ | several | - | - | -
RXN-15275 | GlcNAc-1-6-anhydro-MurNAc-pentapeptide + H2O <=> CPD0-1176 + D-Alanine | several | 3.4.17.14 | - | -
RXN-19256 | N-acetyl-muramoyl-(L-alanyl-gamma-D-glutamyl-L-lysyl-D-alanyl-D-alanine) + H2O <=> N-acetyl-muramoyl-(L-alanyl-gamma-D-glutamyl-L-lysyl-D-alanine) + D-Alanine | several | 3.4.16.4 | - | -
RXN-19253 | L-Ala-g-D-Glu-L-Lys-D-Ala-D-Ala) + H2O <=> L-Ala-gamma-D-glu-L-Lys-D-Ala + D-Alanine | several | 3.4.16.4 | - | -
RXN-19249 | Ac2-Lys-Ala-Ala + H2O <=> Nalpha,Nepsilon-diacetyl-lysyl-D-alanine + D-Alanine + H+ | several | 3.4.16.4 | - | -
Pyridoxamine-5'-phosphate:2-oxoglutarate aminotransferase | D-Alanine + Pyridoxal phosphate <=> Pyridoxamine phosphate + Pyruvate | several | - | - | -
RXN0-7074 | Deaminated-Amine-Donors + Pyridoxamine phosphate <=> Aminated-Amine-Donors + Pyridoxal phosphate | several | - | - | -
RXN-18695 | Deaminated-Amine-Donors + GSH <=> Aminated-Amine-Donors + 5-({(2R)-1-[(carboxylatomethyl)amino]-1-oxo-3-sulfanylpropan-2-yl}amino)-2,5-dioxopentanoate | several | - | - | 28373563
RXN0-5200 | 2-Oxobutyrate + Aminated-Amine-Donors <=> (S)-2-Aminobutanoate + Deaminated-Amine-Donors | several | - | - | -
RXN-16243 | Decanoyl-CoA + (S)-2-Aminobutanoate + H+ => CO2 + CoA + (S)-3-aminotridecan-4-one | several | - | - | -
RXN-18696 | 5-({(2R)-1-[(carboxylatomethyl)amino]-1-oxo-3-sulfanylpropan-2-yl}amino)-2,5-dioxopentanoate + H2O => 2-Oxoglutarate + Cys-Gly | several | 3.5.1.128 | - | 28373563
RXN0-984 | 2-Oxoglutarate + N1-methyladenine + O2 => Adenine + CO2 + Formaldehyde + Succinate | several | 1.14.11.33 | - | -
6-N-dimethylallyladenine:acceptor oxidoreductase | an oxidized electron carrier + N6-Dimethylallyladenine + H2O <=> Adenine + A(H2) + 3-Methylbut-2-enal | several | 1.5.99.12 | - | -
RXN-15139 | Adenine + 2 Hydrogen oxide => 2-hydroxyadenine + H2O | several | - | - | 8841637
RXN0-6708 | 2-hydroxyadenine + H+ + H2O => NH3 + XAN | several | - | - | -
RXN-15841 | 2-Oxoglutarate + O2 + XAN => CO2 + Succinate + Urate | several | 1.14.11.48 | - | -
3-ketoacid CoA-transferase | 3-Oxo acid + Succinyl-CoA <=> 3-KETOACYL-COA + Succinate | several | 2.8.3.5 | - | -
(S)-3-hydroxyacyl-CoA:NAD+ oxidoreductase | (3S)-3-hydroxyacyl-CoA + NAD <=> 3-KETOACYL-COA + NADH + H+ | several | 1.1.1.35 | - | -
NADP-linked acetoacetyl CoA reductase | D-3-HYDROXYACYL-COA + NADP <=> 3-KETOACYL-COA + NADPH + H+ | several | 1.1.1.36 | - | -
RXN-15378 | 6-(3,7,11,15,19,23-hexamethyltetracosyl)-5-(methylsulfanyl)-1-benzothiophene-4,7-dione + Succinate => 6-(3,7,11,15,19,23-hexamethyltetracosyl)-5-(methylsulfanyl)-1-benzothiophene-4,7-diol + Fumarate | several | 1.3.5.1 | - | -
TRANS-RXN-240 | 2 6-(3,7,11,15,19,23-hexamethyltetracosyl)-5-(methylsulfanyl)-1-benzothiophene-4,7-diol + O2 => 2 6-(3,7,11,15,19,23-hexamethyltetracosyl)-5-(methylsulfanyl)-1-benzothiophene-4,7-dione + 2 H2O | several | 7.1.1.4 | - | -
RXN-14451 | 6-(3,7,11,15,19,23-hexamethyltetracosyl)-5-(methylsulfanyl)-1-benzothiophene-4,7-dione + 2 e- + 2 H+ => 6-(3,7,11,15,19,23-hexamethyltetracosyl)-5-(methylsulfanyl)-1-benzothiophene-4,7-diol | several | - | - | -
fumarate CoM:CoB oxidoreductase (succinate forming) | HTP + CoM + Fumarate <=> CoM-S-S-CoB + Succinate | several | 1.3.4.1 | - | -
RXN-19490 | Formyl-CoA + Succinate <=> Formate + Succinyl-CoA | several | 2.8.3.16 | - | -
heptanal decarbonylase | Heptanal + H2O <=> Hexane + Formate + H+ | several | - | - | 22074177
formate dehydrogenase (cytochrome-c-553) | Formate + 2 Oxidized-cytochromes-c553 <=> CO2 + H+ + 2 Reduced-cytochromes-c553 | several | 1.17.2.3 | - | -
(R)-lactate:ferricytochrome-c-553 2-oxidoreductase | D-Lactate + 2 Oxidized-cytochromes-c553 <=> 2 H+ + Pyruvate + 2 Reduced-cytochromes-c553 | several | 1.1.2.5 | - | -
N5-(L-1-carboxyethyl)-L-ornithine:NADP+ oxidoreductase | Ornithine + NADPH + H+ + Pyruvate => N5-(L-1-Carboxyethyl)-L-ornithine + NADP + H2O | several | 1.5.1.24 | - | -
RXN0-5261 | 2 e- + 2 H+ + Pyruvate => D-Lactate | several | - | - | -
LacR | L-Lactate <=> D-Lactate | several | 5.1.2.1 | - | -
RXN-18432 | Pyruvate + (R)-2-Hydroxyglutarate <=> 2-Oxoglutarate + D-Lactate | several | 1.1.99.40 | - | -
D-nopaline:NADP+ oxidoreductase (L-arginine-forming) | 2-Oxoglutarate + L-Arginine + NADPH + H+ => D-Nopaline + NADP + H2O | several | 1.5.1.19 | - | -
RXN0-7280 | 2-Oxoglutarate + 1-methyl-dATP + O2 => CO2 + dATP + Formaldehyde + Succinate | several | 1.14.11.33 | - | -
RXN-14290 | 2 Hydrogen oxide + dATP => 2'-deoxyisoguanosine triphosphate + H2O | several | - | - | 7642627
(2'-deoxy) ribonucleoside 5'-triphosphate pyrophosphohydrolase | 2'-deoxyisoguanosine triphosphate + H2O => 2'-deoxy-2-hydroxy-5'-O-phosphonatoadenosine + PPi + H+ | several | 3.6.1.56 | - | 11756418, 11139615
nucleoside-triphosphatase (dATP) | dATP + H2O => dADP + H+ + Phosphate | several | - | - | -
ADPase | dADP + H2O => dAMP + H+ + Phosphate | several | - | - | -
RXN-14192 | dADP + Phosphoenolpyruvate + H+ => dATP + Pyruvate | several | 2.7.1.40 | - | -
RXN-14195 | dATP + 2 H2O => dAMP + 2 H+ + 2 Phosphate | several | 3.6.1.5 | - | 15576788
dATP(dGTP)-DNA purinetransferase | dATP + Depurinated-DNA <=> Deoxyribose triphosphate + DNA-N | several | 2.6.99.1 | - | -
dATP(dGTP)-DNA purinetransferase | dGTP + Depurinated-DNA <=> Deoxyribose triphosphate + DNA-N | several | 2.6.99.1 | - | -
ATP-dependent DNase | ATP + DNA-N + H2O => ADP + Double-Stranded-DNA-with-terminal-PO4s + Phosphate | several | 3.1.21.3 | - | -
RXN0-4961 | DNA-N + n WATER => n Nucleoside-Monophosphates | several | - | - | -
Nucleoside triphosphate pyrophosphorylase (datp) | dATP + H2O => dAMP + PPi + H+ | several | 3.6.1.9 | - | -
Pyruvate:oxygen 2-oxidoreductase (phosphorylating) | O2 + H+ + Pyruvate + Phosphate => Acetylphosphate + CO2 + H2O2 | several | 1.2.3.3 | - | -
acetyl-phosphate:L-lysine 6-N-acetyltransferase | Acetylphosphate + L-Lysine <=> N6-acetyl-L-lysine + H+ + Phosphate | several | 2.3.1.32 | - | -
Pyrophosphate:acetate phosphotransferase | Acetate + PPi <=> Acetylphosphate + Phosphate | several | 2.7.2.12 | - | -
RXN-7262 | A(H2) + H+ + Phosphate + Sarcosine <=> Acetylphosphate + an oxidized electron carrier + Methanamine + H2O | several | - | - | -
RXN-16894 | an oxidized electron carrier + tirandamycin E <=> tirandamycin A + A(H2) | several | - | - | -
RXN-16898 | tirandamycin A + NADPH + O2 + H+ <=> tirandamycin B + NADP + H2O | several | - | - | -
RXN-11401 | 9'-cis-neurosporene + A(H2) + O2 => an oxidized electron carrier + 7',9'-cis-lycopene + 2 H2O | several | - | - | -
RXN-8427 | an oxidized electron carrier + (-)-alpha-Cuprenene => (-)-cuparene + A(H2) | several | - | - | 15918888
RXN-8402 | 2 trichloromethyl radical + A(H2) <=> an oxidized electron carrier + 2 Chloroform | several | - | - | -
RXN-16177 | an oxidized electron carrier + Alkyl-Sulfenates <=> A(H2) + Sulfines | several | - | - | 12384686
L-selenocysteine selenide-lyase (L-alanine-forming) | A(H2) + Selenocysteine => an oxidized electron carrier + L-Alanine + 2 H+ + Selenide | several | 4.4.1.16 | - | -
D-glucose:acceptor oxidoreductase | an oxidized electron carrier + D-Glucose <=> A(H2) + Gluconolactone | several | 1.1.99.35 | - | -
RXN-17487 | an oxidized electron carrier + Divinylprotochlorophyllide <=> chlorophyll c2 + A(H2) | several | - | - | 24399236
RXN-17488 | chlorophyll c2 + 2 H+ + 2 Reduced-ferredoxins => chlorophyll c1 + 2 Oxidized-ferredoxins | several | 1.3.7.13 | - | 24399236
RXN-16837 | NADH + 2 NADP + H+ + 2 Reduced-ferredoxins <=> NAD + 2 NADPH + 2 Oxidized-ferredoxins | several | 1.6.1.4 | - | -
RXN-12878 | L-Glutamate + 2 Oxidized-ferredoxins + H2O => 2-Oxoglutarate + NH3 + 2 H+ + 2 Reduced-ferredoxins | several | - | - | -
RXN0-7275 | 1,N6-ethenoadenine in DNA + 2-Oxoglutarate + O2 + H2O => CO2 + Glyoxal + DNA with A-GO mismatch + Succinate | several | - | - | -
RXN-17511 | Glyoxal + O2 + H2O => Glyoxalate + H2O2 + H+ | several | 1.2.3.15 | - | -
RXN-17509 | EDTA + 2 FMNH2 + 2 O2 <=> ({2-[(carboxylatomethyl)amino]ethyl}azaniumyl)acetate + 2 FMN + 2 Glyoxalate + 2 H+ + 2 H2O | several | 1.14.14.33 | - | -
RXN-17496 | 9-thiafluorene + 2 FMNH2 + 2 O2 <=> DBT-sulfone + 2 FMN + 2 H+ + 2 H2O | several | 1.14.14.21 | - | -
FAD nucleotidohydrolase | FAD + H2O <=> AMP + FMN + 2 H+ | several | 3.6.1.18 | - | -
(2S)-2-amino-4-deoxychorismate:FMN oxidoreductase | 2-amino-2-deoxyisochorismic acid + FMN <=> 2-Amino-3-[(1-carboxyethenyl)oxy]benzoate + FMNH2 | several | 1.3.99.24 | - | -
RXN-17508 | 2,2'-({2-[(carboxylatomethyl)amino]ethyl}azaniumyl)diacetate + FMNH2 + O2 => ({2-[(carboxylatomethyl)amino]ethyl}azaniumyl)acetate + FMN + Glyoxalate + H+ + H2O | several | - | - | -
Riboflavin-5-phosphate phosphohydrolase (acid optimum) | FMN + H2O => Phosphate + Riboflavin | several | 3.1.3.102 | - | -
reduced-riboflavin:NADP+ oxidoreductase | NADH-P-OR-NOP + 2 H+ + Riboflavin => Reduced riboflavin + NAD(P)+ | several | 1.5.1.41 | - | 10353815, 3305505
D-Mannonate:NAD+ 6-oxidoreductase | D-Mannonate + NAD(P)+ <=> D-mannuronates + NADH-P-OR-NOP + H+ | several | 1.1.1.131 | - | -
thiomorpholine-3-carboxylate:NAD+ 5,6-oxidoreductase | 3,4-Dehydrothiomorpholine-3-carboxylate + NADH-P-OR-NOP + 2 H+ => NAD(P)+ + Thiomorpholine 3-carboxylate | several | 1.5.1.25 | - | -
3-Oxopropanoate:NAD+ oxidoreductase | 3-Oxopropanoate + NAD(P)+ + H2O <=> Malonate + NADH-P-OR-NOP + 2 H+ | several | 1.2.1.15 | - | -
malonate decarboxylase | Malonate + H+ => Acetate + CO2 | several | 4.1.1.88 | - | -
N-acetylarylalkylamine amidohydrolase | N-Acetylarylalkylamines + H2O <=> Acetate + Arylalkylamines + H+ | several | 3.5.1.76 | - | -
acetyl-CoA:oxalate CoA-transferase | Acetyl-CoA + Oxalate <=> Acetate + Oxalyl-CoA | several | 2.8.3.19 | - | -
Acetyl-CoA:citrate CoA-transferase | Acetyl-CoA + Citrate <=> (3S)-Citryl-CoA + Acetate | several | 2.8.3.10 | - | -
VALGLU-RXN | 2-Oxoglutarate + 5-Acetamidopentanoate + H2O <=> Acetate + 5-Oxopentanoate + L-Glutamate | several | - | - | -
RXN-15247 | O-Acetyl-L-serine + 1,2-oxazol-5(2H)-one <=> Acetate + (2S)-2-azaniumyl-3-(5-oxo-2,5-dihydro-1,2-oxazol-4-yl)propanoate + H+ | several | 2.5.1.119 | - | -
RXN-15245 | O-Acetyl-L-serine + 1,2-oxazol-5(2H)-one <=> Acetate + (2S)-2-azaniumyl-3-(5-oxo-1,2-oxazol-2(5H)-yl)propanoate + H+ | several | 2.5.1.118 | - | -
N8-acetylspermidine amidohydrolase | N8-Acetylspermidine + H2O <=> Acetate + Spermidine | several | 3.5.1.48 | - | -
RXN-1408 | Acetate + an oxidized electron carrier + indol <=> A(H2) + Indoleacetate | several | - | - | -
(13,14)-all-trans-retinol saturase | Retinol + A(H2) => an oxidized electron carrier + 13,14-Dihydroretinol | several | 1.3.99.23 | - | -
quinaldic acid 4-oxidoreductase | an oxidized electron carrier + Cinchonic acid + H2O <=> 2-Oxo-1,2-dihydroquinoline-4-carboxylate + A(H2) | several | 1.3.99.19 | - | -
quinaldate 4-oxidoreductase | an oxidized electron carrier + Quinaldate + H2O <=> A(H2) + Kynurenate + H+ | several | 1.3.99.18 | - | -
quinoline 2-oxidoreductase | an oxidized electron carrier + Quinoline + H2O <=> A(H2) + 2-Quinolone | several | 1.3.99.17 | - | 2090161
RXN-13434 | (+)-Larreatricin + A(H2) + O2 => an oxidized electron carrier + (+)-3'-hydroxylarreatricin + H2O | several | 1.14.99.47 | - | 12960376
15-cis-phytoene:acceptor oxidoreductase (lycopene-forming) | 4 an oxidized electron carrier + 15-cis-Phytoene => Lycopene + 4 A(H2) | several | 1.3.99.31 | - | -
RXN-11402 | 7',9'-cis-lycopene <=> Lycopene | several | - | - | 15557094
RXN-16820 | ATP + A(H2) + C15812 + a tRNA uridine34 => AMP + an oxidized electron carrier + PPi + PROT-CYS + H+ + a 2-thiouridine in tRNA | several | 2.8.1.13 | - | -
isoquinoline 1-oxidoreductase | an oxidized electron carrier + 2-Benzazine + H2O => A(H2) + 1(2H)-Isoquinolinone | several | 1.3.99.16 | - | -
RXN-20037 | Adenylated-ThiS-Proteins + L-Cysteine + A(H2) => AMP + an oxidized electron carrier + L-Alanine + 2 H+ + C-terminal Gly-NH-CH(2)-C(O)SH residue | several | 2.8.1.7 | - | -
RXN-15863 | an oxidized electron carrier + 2 e- + 2 H+ => A(H2) | several | - | - | -
(25R)-3alpha,7alpha,12alpha-trihydroxy-5beta-cholestan-26-oyl-CoA:acceptor 24-oxidoreductase (24R-hydroxylating) | an oxidized electron carrier + (25R)-3alpha,7alpha,12alpha-Trihydroxy-5beta-cholestan-26-oyl-CoA + H2O <=> (24R)-hydroxy,(25R)-trihydroxycholestanoyl-CoA + A(H2) | several | 1.17.99.3 | - | -
cholesterol 25-hydroxylase | Cholesterol + A(H2) + O2 => an oxidized electron carrier + 25-Hydroxycholesterol + H2O | several | 1.14.99.38 | - | -
15-cis-phytoene:acceptor oxidoreductase (zeta-carotene-forming) | 2 an oxidized electron carrier + 15-cis-Phytoene => zeta-Carotene + 2 A(H2) | several | 1.3.99.29 | - | 17662111
2-step phytoene desaturase (ambiguous) | 2 an oxidized electron carrier + zeta-Carotene => Lycopene + 2 A(H2) | several | 1.3.99.26 | - | 17662111
thiophene-2-carbonyl-CoA monooxygenase | A(H2) + O2 + Thiophene-2-carbonyl-CoA => 5-Hydroxythiophene-2-carbonyl-CoA + an oxidized electron carrier + H+ + H2O | several | 1.14.99.35 | - | -
RXN-19741 | an oxidized electron carrier + Cholesterol + H2O => 25-Hydroxycholesterol + A(H2) | several | - | - | -
cholest-5-ene-3beta,25-diol,NADPH:oxygen | 25-Hydroxycholesterol + O2 + Red-NADPH-Hemoprotein-Reductases => 7alpha,25-Dihydroxycholesterol + Flavin + H2O | several | 1.14.14.29 | - | -
RXN-19834 | 3-Indoleacetonitrile + Flavin => dehydro(indole-3-yl)acetonitrile + Red-NADPH-Hemoprotein-Reductases | several | - | - | -
21-hydroxylase | C21-Steroids + O2 + Red-NADPH-Hemoprotein-Reductases => 21-Hydroxysteroids + Flavin + H2O | several | 1.14.14.16 | - | -
RXN-17627 | Acetol + O2 + Red-NADPH-Hemoprotein-Reductases <=> 2-Oxopropanal + Flavin + 2 H2O | several | 1.14.14.1 | - | 6706932
RXN-17510 | 2-Oxopropanal + O2 + H2O => H2O2 + H+ + Pyruvate | several | 1.2.3.15 | - | -
(R)-citramalyl-CoA lyase | (3R)-citramalyl-CoA <=> Acetyl-CoA + Pyruvate | several | 4.1.3.46 | - | -
Acetyl-CoA:gentamicin-C N3'-acetyltransferase | Acetyl-CoA + Gentamicin C <=> CoA + N3'-Acetylgentamicin C + H+ | several | 2.3.1.60 | - | -
Acetyl-CoA:gentamicin-C1a N2'-acetyltransferase | Acetyl-CoA + Gentamicin C1a <=> CoA + N2'-Acetylgentamicin C1a + H+ | several | 2.3.1.59 | - | -
RXN-18197 | Acetyl-CoA + CPD-19485 + H2O <=> CoA + CPD-19482 + H+ | several | 2.3.3.17 | - | -
RXN-18194 | CPD-19482 <=> CPD-19484 + H2O | several | - | - | -
RXN-18195 | CPD-19484 + H2O <=> CPD-19483 | several | - | - | -
RXN-18196 | CPD-19482 <=> CPD-19483 | several | 4.2.1.170 | - | -
(R)-2-Ethylmalate 2-oxobutanoyl-lyase (CoA-acylating) | 2-Oxobutyrate + Acetyl-CoA + H2O => CoA + (R)-2-Ethylmalate + H+ | several | 2.3.3.6 | - | -
acetyl-CoA:monoterpenol O-acetyltransferase | Acetyl-CoA + Monoterpenols + H+ <=> CoA + Monoterpenol-Acetate-Esters | several | 2.3.1.69 | - | -
acetyl-CoA:GDP-4-amino-4,6-dideoxy-alpha-D-mannose N-acetyltransferase | Acetyl-CoA + 4-amino-4,6-dideoxy-D-mannose <=> CoA + GDP-4-acetamido-4,6-dideoxy-alpha-D-mannose + H+ | several | 2.3.1.227 | - | -
acetyl-CoA:beta-D-galactoside 6-acetyltransferase | Acetyl-CoA + Beta-D-Galactosides => 6-Acetyl-Beta-D-Galactosides + CoA | several | 2.3.1.18 | - | -
Acetyl-CoA:L-aspartate N-acetyltransferase | Acetyl-CoA + L-Aspartate <=> CoA + N-Acetyl-L-aspartate + H+ | several | 2.3.1.17 | - | -
N-acetyl-L-aspartate:L-glutamate ligase (ADP, N-acetyl-L-aspartyl-L-glutamyl-L-glutamate-forming) | 2 ATP + N-Acetyl-L-aspartate + 2 L-Glutamate => 2 ADP + (2S)-2-({N-[(2S)-2-acetamido-3-carboxylatopropanoyl]-5-oxidanidyl-5-oxidanylidene-L-norvalyl}amino)pentanedioate + 2 H+ + 2 Phosphate | several | 6.3.2.42 | - | -
N-acetyl-L-aspartate:L-glutamate ligase (ADP, N-acetyl-L-aspartyl-L-glutamate-forming) | ATP + N-Acetyl-L-aspartate + L-Glutamate => ADP + NAAG + H+ + Phosphate | several | 6.3.2.41 | - | -
N-Acetyl-L-aspartate amidohydrolase | N-Acetyl-L-aspartate + H2O => Acetate + L-Aspartate | several | 3.5.1.15 | - | -
acetate CoA-transferase | Acetate + Saturated-Fatty-Acyl-CoA => Acetyl-CoA + CPD66-39 | several | 2.8.3.8 | - | -
RXN-19733 | Acetyl-CoA + S-(4-hydroxy-1-methylpentanyl)-L-cysteine => CoA + 3-methylbutanol-N-acetyl-L-cysteine + H+ | several | 2.3.1.80 | - | -
2-naphthylamine N-acetyltransferase | Acetyl-CoA + Aryl-Amines => CoA + N-acetylarylamines | several | 2.3.1.5 | - | -
Malonate-semialdehyde dehydrogenase (acetylating) | CoA + 3-Oxopropanoate + NADP <=> Acetyl-CoA + CO2 + NADPH | several | - | - | -
spermidine N8-acetyltransferase | Acetyl-CoA + Spermidine => CoA + N8-Acetylspermidine + H+ | several | 2.3.1.57 | - | 8077207
N8-acetylspermidine oxidase (propane-1,3-diamine-forming) | N8-Acetylspermidine + O2 + H2O => N4-Acetylaminobutanal + 1,3-Propanediamine + H2O2 | several | 1.5.3.15 | - | -
RXN-19536 | Acetyl-CoA + 1,3-Propanediamine => CoA + N-(3-aminopropyl)acetamide + H+ | several | 2.3.1.57 | - | -
RXN0-7160 | Acetyl-CoA + Protein-L-lysine => CoA + CPD3O-0 + H+ | several | - | - | -
RXN-19919 | CPD3O-0 + NAD => a [protein]-N6-[1,1-(5-adenosylyl-alpha-D-ribose-1,2-di-O-yl)ethyl]-L-lysine + Nicotinamide | several | - | - | -
RXN-19920 | a [protein]-N6-[1,1-(5-adenosylyl-alpha-D-ribose-1,2-di-O-yl)ethyl]-L-lysine + H2O => 2''-O-acetyl-ADP-ribose + Protein-L-lysine | several | - | - | -
RXN-19921 | 2''-O-acetyl-ADP-ribose <=> 3''-O-acetyl-ADP-ribose | several | - | - | 16756498
RXN-19911 | 3''-O-acetyl-ADP-ribose + H2O => Acetate + ADPribose + H+ | several | - | - | 21257746
RXN-1181 | Acetate + ATP + Inactive-citramalate-lyases <=> AMP + Citramalate-lyases + PPi | several | - | - | -
4-O-(N-acetyl-beta-D-glucosaminyl)-D-glucosamine deacetylase | 2-(acetylamino)-4-O-(2-amino-2-deoxy-beta-D-glucopyranosyl)-2-deoxy-beta-D-glucopyranose + H2O <=> Acetate + 2-amino-4-O-(2-amino-2-deoxy-beta-D-glucopyranosyl)-2-deoxy-beta-D-glucopyranose | several | - | - | 17933912
Acetyl-CoA:citramalate CoA-transferase | Acetyl-CoA + S-Citramalate <=> Acetate + L-Citramalyl-CoA | several | 2.8.3.11 | - | -
pentanoyl-CoA:acetate CoA-transferase | Acetate + Pentanoyl-CoA => Acetyl-CoA + Valerate | several | 2.8.3.8 | - | -
FATTY-ACID-SYNTHASE-RXN | 2n NADPH + 2n PROTON + Acetyl-CoA + n MALONYL-COA => (n+1) CO-A + 2n NADP + Long-Chain-Fatty-Acids + n CARBON-DIOXIDE | several | 2.3.1.85 | - | -
fatty alcohol oxidoreductase | Long-Chain-Primary-Alcohols + 2 NAD + H2O <=> Long-Chain-Fatty-Acids + 2 NADH + 3 H+ | several | 1.1.1.192 | - | -
acyl-ACP synthetase | ATP + Long-Chain-Fatty-Acids + ACP => AMP + Long-Chain-Acyl-ACPs + PPi | several | - | - | -
RXN-17272 | 2 D-methylmalonyl-CoA + Long-Chain-Acyl-ACPs + 3 Malonyl-CoA + 5 NADPH + 10 H+ => 5 CO2 + 5 CoA + Carboxyphthiodiolenone-PpsAE + 5 NADP + 2 H2O | several | - | - | -
RXN-18531 | ATP + Long-Chain-Fatty-Acids + ACP => AMP + PPi + Long-Chain-Acyl-ACPs | several | 6.2.1.49 | - | -
acyl-CoA:methylmalonyl-CoA C-acyltransferase (decarboxylating, oxoacyl- and enoyl-reducing) | 4 D-methylmalonyl-CoA + 8 NADPH + 12 H+ + Long-Chain-Acyl-ACPs => 4 CO2 + 4 CoA + 8 NADP + Tetramethylated-mycocerosyl-MAS + 4 H2O | several | 2.3.1.111 | - | -
RXN-17260 | Phthiodiolones + 2 Tetramethylated-mycocerosyl-MAS => CPD-18651 + 2 ACP | several | 2.3.1.282 | - | -
RXN-17250 | C30-mycocerosyl-MAS + H2O <=> (2R,4R,6R,8R)-2,4,6,8-tetramethylhexacosanoate + ACP + H+ | several | - | - | -
RXN-18051 | 3 D-methylmalonyl-CoA + 6 NADPH + 9 H+ + Long-Chain-Acyl-ACPs => 3 CO2 + 3 CoA + 6 NADP + Tri-methylated-mycocerosyl-MAS + 3 H2O | several | 2.3.1.111 | - | -
RXN-19209 | hn + Long-Chain-Fatty-Acids + H+ => CO2 + Long-Chain-Alkanes | several | 4.1.1.106 | - | -
RXN-17333 | FMNH2 + Long-Chain-Alkanes + O2 => FMN + Long-Chain-Primary-Alcohols + H+ + H2O | several | 1.14.14.28 | - | -
D-Glucose-1-phosphate:riboflavin 5'-phosphotransferase | Glucose-1-phosphate + Riboflavin <=> FMN + D-Glucose | several | 2.7.1.42 | - | -
RXN-14722 | 4-nitrophenyl-beta-D-glucopyranoside + H2O <=> D-Glucose + PNP + H+ | several | - | - | -
Maltodextrin glucosidase (maltotetraose) | Maltotetraose + H2O <=> D-Glucose + Amylotriose | several | - | - | -
N-acetyllactosamine synthase | UDP-D-galactopyranose + D-Glucose => LACT + H+ + UDP | several | 2.4.1.22 | - | -
RXN-15085 | LACT + Hpr-pi-phospho-L-histidines => Lactose-6-phosphate + -His- | several | 2.7.1.207 | - | -
phosphoenolpyruvate sugar phosphotransferase enzyme I | -His- + Phosphoenolpyruvate => Hpr-pi-phospho-L-histidines + Pyruvate | several | 2.7.3.9 | - | -
RXN-15155 | D-Fructopyranose + Hpr-pi-phospho-L-histidines => Fructose 1-phosphate(pyranose) + -His- | several | 2.7.1.202 | - | -
RXN-17355 | -His- (Hpr-Histidine) + Hpr-pi-phospho-L-histidines (PTS-I-pi-phospho-L-histidines) => Hpr-pi-phospho-L-histidines (Hpr-pi-phospho-L-histidines) + -His- (PTS-I-Histidines) | several | - | - | -
L-ascorbate transport via PEP:Pyr PTS | L-Ascorbate + Hpr-pi-phospho-L-histidines => -His- + L-Ascorbate 6-phosphate | several | 2.7.1.194 | - | -
TRANS-RXN-153A | Salicin + Hpr-pi-phospho-L-histidines => Salicin-6P + -His- | several | 2.7.1.199 | - | -
Salicin 6-phosphate glucohydrolase | Salicin-6P + H2O => Saligenin + beta-D-Glucose 6-phosphate | several | 3.2.1.86 | - | -
1D-myo-inositol-3-phosphate lyase (isomerizing) | beta-D-Glucose 6-phosphate => Inositol 3-phosphate | several | 5.5.1.4 | - | -
RXN-16996 | Asp(-) + GLUCOSE-16-DIPHOSPHATE + H+ <=> beta-D-Glucose 6-phosphate + Phosphorylated-beta-phosphoglucomutase | several | - | - | -
alpha-D-Glucose 6-phosphate ketol-isomerase | 6-O-phosphonato-alpha-D-glucopyranose <=> beta-D-Glucose 6-phosphate | several | 5.1.3.15 | - | -
RXN-16995 | beta-D-Glucose 1-phosphate + Phosphorylated-beta-phosphoglucomutase <=> Asp(-) + GLUCOSE-16-DIPHOSPHATE + H+ | several | - | - | -
RXN-15173 | Hpr-pi-phospho-L-histidines + L-sorbofuranose => -His- + L-sorbofuranose 1-phosphate | several | 2.7.1.206 | - | -
RXN-15151 | D-Fructose + Hpr-pi-phospho-L-histidines => D-fructose-1-phosphate + -His- | several | 2.7.1.202 | - | -
RXN-15094 | Hpr-pi-phospho-L-histidines + L-sorbose => -His- + L-Sorbose 1P | several | 2.7.1.206 | - | -
RXN-15170 | alpha-D-Galactose + Hpr-pi-phospho-L-histidines => 6-Phospho-D-galactose + -His- | several | 2.7.1.204 | - | -
RXN-14816 | 6-Phospho-D-galactose <=> 6-phospho-beta-D-galactose | several | - | - | -
trehalose transport via PEP:Pyr PTS | Hpr-pi-phospho-L-histidines + TRHL => -His- + Trehalose 6-phosphate | several | 2.7.1.201 | - | -
TRANS-RXN0-540 | 2-Deoxy-D-glucose + Hpr-pi-phospho-L-histidines => 2-Deoxy-D-glucose 6-phosphate + -His- | several | 2.7.1.199 | - | -
2-Deoxy-D-glucose 6-phosphate phosphohydrolase | 2-Deoxy-D-glucose 6-phosphate + H2O => 2-Deoxy-D-glucose + Phosphate | several | 3.1.3.68 | - | -
RXN-18514 | 2-Deoxy-D-glucose + O2 => 2-deoxy-D-glucono-1,5-lactone + H2O2 | several | - | - | 14285233
RXN-18513 | 2-deoxy-D-glucono-1,5-lactone + H2O => 2-Deoxy-D-gluconate + H+ | several | - | - | 14285233
2-deoxy-D-gluconate 3-dehydrogenase | 2-Deoxy-D-gluconate + NAD => 3-Dehydro-2-deoxy-D-gluconate + NADH + H+ | several | 1.1.1.125 | - | -
RXN-15167 | Maltose + Hpr-pi-phospho-L-histidines => beta-maltose 6'-phosphate + -His- | several | 2.7.1.208 | - | -
TRANS-RXN-165 | D-Mannose + Hpr-pi-phospho-L-histidines => D-mannose-6-phosphate + -His- | several | 2.7.1.191 | - | -
RXN-15181 | alpha-chitobiose + Hpr-pi-phospho-L-histidines => alpha-chitobiose 6'-phosphate + -His- | several | 2.7.1.196 | - | -
RXN-15164 | ALPHA-D-MANNOSE + Hpr-pi-phospho-L-histidines => -His- + D-mannose-6-phosphate | several | 2.7.1.191 | - | -
RXN-14815 | D-mannose-6-phosphate <=> beta-D-mannopyranose 6-phosphate | several | - | - | -
RXN-15177 | alpha-L-Sorbopyranose + Hpr-pi-phospho-L-histidines => alpha-L-sorbopyranose 1-phosphate + -His- | several | 2.7.1.206 | - | -
RXN-15160 | alpha-Cellobiose + Hpr-pi-phospho-L-histidines => 6-phospho-beta-D-glucosyl-(1,4)-alpha-D-glucose + -His- | several | 2.7.1.205 | - | -
transport of chitobiose | Chitobiose + Hpr-pi-phospho-L-histidines => 2-acetamido-2-deoxy-6-O-phosphonato-beta-D-glucopyranosyl-(1->4)-2-acetamido-2-deoxy-D-glucopyranose + -His- | several | 2.7.1.196 | - | -
RXN0-5243 | 2-acetamido-2-deoxy-6-O-phosphonato-beta-D-glucopyranosyl-(1->4)-2-acetamido-2-deoxy-D-glucopyranose + H2O <=> N-Acetyl-beta-D-glucosamine + N-Acetyl-D-glucosamine 6-phosphate | several | - | - | -
N-Acyl-D-hexosamine:oxygen 1-oxidoreductase | N-Acetyl-beta-D-glucosamine + O2 + H2O => N-Acetyl-D-glucosaminate + H2O2 + H+ | several | 1.1.3.29 | - | -
N-acetyl-D-glucosamine:NAD+ 1-oxidoreductase | 2-(acetylamino)-2-deoxy-alpha-D-glucopyranose + NAD + H2O <=> N-Acetyl-D-glucosaminate + NADH + 2 H+ | several | 1.1.1.240 | - | -
N-acetyl-beta-D-glucosamine 2-epimerase | N-acetyl-beta-D-mannosamine <=> N-Acetyl-beta-D-glucosamine | several | 5.1.3.8 | - | -
RXN-15185 | Hpr-pi-phospho-L-histidines + N-Acetyl-beta-D-glucosamine => 2-acetamido-2-deoxy-6-O-phosphonato-beta-D-glucopyranose + -His- | several | 2.7.1.193 | - | 8969209, 17933912
beta-D-Galactopyranosyl-(13)-N-acetyl-D-hexosamine:phosphate | Lacto-N-biose + Phosphate <=> D-Galactose 1-phosphate + N-Acetyl-beta-D-glucosamine | several | 2.4.1.211 | - | -
dTTP:alpha-D-galactose-1-phosphate thymidylyltransferase | D-Galactose 1-phosphate + H+ + TTP <=> dTDP-galactose + PPi | several | 2.7.7.32 | - | -
dTDP-D-galactose:NADP+ 6-oxidoreductase | dTDP-galactose + 2 NADP + H2O <=> dTDP-D-galacturonate + 2 NADPH + 3 H+ | several | 1.1.1.186 | - | -
D-galactosyl-beta1->4-L-rhamnose phosphorylase | 4-O-beta-D-galactopyranosyl-L-rhamnopyranose + Phosphate <=> D-Galactose 1-phosphate + L-Rhamnose | several | 2.4.1.247 | - | -
D-galactose 1-phosphatase | D-Galactose 1-phosphate + H2O => Galactose + Phosphate | several | 3.1.3.94 | - | -
D-Galactose:oxygen 6-oxidoreductase | Galactose + O2 => D-galacto-Hexodialdose + H2O2 | several | 1.1.3.9 | - | -
D-Galactose:NADP+ 1-oxidoreductase | Galactose + NADP <=> D-Galactono-1,5-lactone + NADPH + H+ | several | 1.1.1.120, 1.1.1.360 | - | 15691337
galactose 1-dehydrogenase [NAD(P)+] | Galactose + NAD(P)+ <=> D-Galactono-1,5-lactone + NADH-P-OR-NOP + H+ | several | 1.1.1.359 | - | 16556607
phenylacetone,NADPH:oxygen oxidoreductase | Phenylacetone + NADH-P-OR-NOP + O2 + H+ => benzylacetate + NAD(P)+ + H2O | several | 1.14.13.92 | - | -
shikimate:NAD+ 3-oxidoreductase | NAD(P)+ + Shikimate => 3-Dehydroshikimate + NADH-P-OR-NOP + H+ | several | 1.1.1.282 | - | -
(4-hydroxyphenyl)ethan-1-one,NADPH:oxygen oxidoreductase | 4'-Hydroxyacetophenone + NADH-P-OR-NOP + O2 => 4-Hydroxyphenylacetate + NAD(P)+ + H2O | several | 1.14.13.84 | - | -
4-hydroxyphenylacetate,NADH:oxygen oxidoreductase (1-hydroxylating) | 4-Hydroxyphenylacetate + NADH-P-OR-NOP + O2 + H+ => Homogentisate + NAD(P)+ + H2O | several | 1.14.13.18 | - | -
Estradiol-17alpha:NAD+ 17-oxidoreductase | 17alpha-Estradiol + NAD(P)+ <=> Estrone + NADH-P-OR-NOP + H+ | several | 1.1.1.148 | - | -
3'-Phosphoadenylylsulfate:estrone 3-sulfotransferase | Estrone + 3-phosphoadenylylsulfate => Adenosine 3-5-bisphosphate + Estrone 3-sulfate + H+ | several | 2.8.2.4 | - | -
Adenosine 3',5'-bisphosphate 3'(2')-phosphohydrolase | Adenosine 3-5-bisphosphate + H2O => AMP + Phosphate | several | 3.1.3.7 | - | -
RXN-10994 | CoA + VibB <=> Adenosine 3-5-bisphosphate + H+ + ACP | several | 2.7.8.7 | - | 11112537
RXN-10674 | Apo-AsbD-Proteins + CoA <=> Adenosine 3-5-bisphosphate + Holo-AsbD-Proteins + H+ | several | 2.7.8.7 | - | -
acyl carrier protein synthase, mitochondrial | CoA + H2O <=> Adenosine 3-5-bisphosphate + Phosphopantetheine + 2 H+ | several | - | - | -
RXN-16759 | CoA + Myosin light chain <=> Adenosine 3-5-bisphosphate + ACP + H+ | several | 2.7.8.7 | - | -
RXN-19448 | 2,3-Dihydroxybenzoate + ATP + ACP => AMP + 2,3-dihydroxybenzoate-VibB + PPi | several | - | - | 11112538
Estrone 3-sulfate sulfohydrolase | Estrone 3-sulfate + H2O => Estrone + H+ + Sulfate | several | 3.1.6.2 | - | 22426324
Trithionate thiosulfohydrolase | Trithionate + H2O <=> H+ + H2S2O3 + Sulfate | several | 3.12.1.1 | - | -
SOXA-FDENIT-RXN | 8 e- + 11 H+ + 2 Sulfate <=> H2S2O3 + 5 H2O | several | - | - | -
RXN-18665 | phosphoserine + H2S2O3 => Phosphate + L-Selenocysteine | several | 2.8.5.1 | - | -
RXN-19629 | 2 GSH + L-Selenocysteine => L-Cysteine + Oxidized glutathione + H+ + Sulfite | several | 1.8.4.2 | - | -
RXN-11446 | Dopamine quinone + L-Cysteine <=> 5-S-cysteinyl dopamine | several | - | - | 9428003
RXNQT-4318 | 9-Methylthiononanaldoxime + L-Cysteine + NADPH + O2 + H+ => (E)-1-(L-cystein-S-yl)-N-hydroxy-omega-(methylsulfanyl)nonan-1-imine + NADP + 2 H2O | several | - | - | -
RXNQT-4317 | 8-Methylthiooctanaldoxime + L-Cysteine + NADPH + O2 + H+ => (E)-1-(L-cystein-S-yl)-N-hydroxy-omega-(methylsulfanyl)octan-1-imine + NADP + 2 H2O | several | - | - | -
RXNQT-4316 | 7-Methylthioheptanaldoxime + L-Cysteine + NADPH + O2 + H+ => (E)-1-(L-cystein-S-yl)-N-hydroxy-omega-(methylsulfanyl)heptan-1-imine + NADP + 2 H2O | several | - | - | -
RXNQT-4315 | 6-Methylthiohexanaldoxime + L-Cysteine + NADPH + O2 + H+ => (E)-1-(L-cystein-S-yl)-N-hydroxy-omega-(methylsulfanyl)hexan-1-imine + NADP + 2 H2O | several | - | - | -
RXNQT-4314 | 5-Methylthiopentanaldoxime + L-Cysteine + NADPH + O2 + H+ => (E)-1-(L-cystein-S-yl)-N-hydroxy-omega-(methylsulfanyl)pentan-1-imine + NADP + 2 H2O | several | - | - | -
(Z)-phenylacetaldehyde-oxime,NADPH:oxygen oxidoreductase (addingcysteine) | L-Cysteine + NADPH + O2 + (Z)-Phenylacetaldehyde oxime + H+ => S-(Phenylacetothiohydroximoyl)-L-cysteine + NADP + 2 H2O | several | - | - | -
RXN-11114 | SALC + 2 L-Cysteine + NADPH + S-Adenosyl-L-methionine => S-Adenosyl-homocysteine + Pyochelin + NADP + 4 H2O | several | - | - | 11927258
IscS | L-Cysteine + Unsulfurated-Sulfur-Acceptors => L-Alanine + S-sulfanyl-[sulfur acceptor] | several | 2.8.1.7 | - | -
L-alanine-alpha-keto acid aminotransferase | 2-Oxo-carboxylates + L-Alanine <=> L-Amino-Acids + Pyruvate | several | 2.6.1.12 | - | -
L-amino acid racemase | L-Amino-Acids <=> D-Amino-Acids | several | 5.1.1.10 | - | -
D-aminoacylase | N-ACYL-D-AMINO-ACID + H2O <=> Carboxylates + D-Amino-Acids | several | 3.5.1.81 | - | -